Lysine degradation in Streptococcus suis (strain SC84)
Subsystem of Path2Models BMID000000140899, a genome-scale metabolic model of Streptococcus suis (strain SC84). It holds 2 reactions and 2 genes.
The model assigns no subsystems; reactions are grouped by the KEGG pathway of their KEGG reaction, so a group may be only a fragment of its pathway. Arrows are two-way because the pipeline did not curate directions.

reaction | equation | compartment | EC | gene rule | PMID
Acetyl-CoA:acetyl-CoA C-acetyltransferase | CoA + acetoacetyl-CoA(4-) <-> 2 acetyl-CoA(4-) | intracellular | 2.3.1.16, 2.3.1.9 | SSUSC84_1481 | -
(S)-3-Hydroxybutanoyl-CoA hydro-lyase | H2O + crotonoyl-CoA(4-) <-> (S)-3-hydroxybutanoyl-CoA(4-) | intracellular | 4.2.1.-, 4.2.1.116, 4.2.1.17, 4.2.1.55 | MetaCyc_GJFC_1708_MONOMER | -